Fructose and mannose metabolism in an organism or community that the file does not name
Subsystem of SRR9220644.asm1 (Gibbons-Lab/2021_microbiome_course_data), a genome-scale metabolic model of an organism or community that the file does not name. It holds 7 reactions and 11 genes.
The model file names no subsystems; reactions are grouped by the subsystem or pathway that their identifiers have in BiGG, VMH, KEGG or MetaCyc, so a group may be only a fragment of its pathway.

reaction | equation | compartment | EC | gene rule | PMID
CD6P | CTP + D-Fructose 6-phosphate -> CDP + D-Fructose 1,6-bisphosphate + H+ | cytosol | - | k141_18_2 | -
D Fructose 1 phosphate D glyceraldehyde 3 phosphate lyase | D-Fructose 1-phosphate <-> Dihydroxyacetone phosphate + D-Glyceraldehyde | cytosol | 4.1.2.13 | k141_13_33 or k141_78_10 or k141_83_6 | -
ID6P | D-Fructose 6-phosphate + ITP -> D-Fructose 1,6-bisphosphate + H+ + IDP | cytosol | - | k141_18_2 | -
Mannose 1 phosphate guanylyltransferase | GTP + H+ + D-Mannose 1-phosphate -> GDP-D-mannose + Diphosphate | cytosol | 2.7.7.13 | k141_164_25 or k141_74_27 | -
L-rhamnose transport via proton symport | H+ [extracellular space] + L-Rhamnose [extracellular space] -> H+ [cytosol] + L-Rhamnose [cytosol] | several | - | k141_92_71 | -
D sorbitol dehydrogenase  D fructose producing | NAD+ + D-Sorbitol -> D-Fructose + H+ + NADH | cytosol | 1.1.1.14, 1.1.1.15 | k141_155_130 or k141_162_69 or k141_33_8 or k141_84_33 | -
UTP:D-fructose-6-phosphate 1-phosphotransferase EC:2.7.1.11 | D-Fructose 6-phosphate + UTP -> D-Fructose 1,6-bisphosphate + H+ + UDP | cytosol | - | k141_18_2 | -

Genes: k141_18_2, k141_13_33, k141_78_10, k141_83_6, k141_164_25, k141_74_27, k141_92_71, k141_155_130, k141_162_69, k141_33_8, k141_84_33